B_wexlerae (DriesClose/Validation-PaRMMoSaHN): NAD salvage pathway V (PNC V cycle)
Organism: an organism or community that the file does not name
7 reactions and 4 genes.

1. ATP:nicotinamide-nucleotide adenylyltransferase (rxn00105_c0), EC 2.7.7.18
   ATP + Nicotinamide ribonucleotide ⇌ PPi + NAD  (cytosol)
   Genes: KMAKEL_19415

2. Nicotinamide amidohydrolase (rxn00938_c0), EC 3.5.1.19
   H2O + Nicotinamide → NH3 + Niacin  (cytosol)
   Genes: KMAKEL_01105

3. Nicotinate D-ribonucleotide:diphosphate phosphoribosyltransferase (rxn01265_c0), EC 6.3.4.21, 2.4.2.11
   PRPP + Niacin → PPi + Nicotinate ribonucleotide  (cytosol)
   Genes: KMAKEL_07690

4. ATP:nicotinamide-nucleotide adenylyltransferase (rxn02155_c0), EC 2.7.7.18
   ATP + Nicotinate ribonucleotide ⇌ PPi + Deamido-NAD  (cytosol)
   Genes: KMAKEL_19415

5. deamido-NAD+:ammonia ligase (AMP-forming) (rxn00138_c0), EC 6.3.5.1
   NH3 + ATP + Deamido-NAD → PPi + 2 H+ + NAD + AMP  (cytosol)
   Genes: KMAKEL_14305

6. Deamido-NAD+:L-glutamine amido-ligase (AMP-forming) (rxn00190_c0), EC 6.3.5.1
   H2O + ATP + L-Glutamine + Deamido-NAD → PPi + 2 H+ + NAD + L-Glutamate + AMP  (cytosol)
   Genes: KMAKEL_14305

7. nicotinic acid mononucleotide pyrophosphorylase (rxn08981_c0), EC 6.3.4.21, 2.4.2.11
   H2O + ATP + PRPP + Niacin → PPi + Phosphate + H+ + ADP + Nicotinate ribonucleotide  (cytosol)
   Genes: KMAKEL_07690